The Consensus Genome-Scale Metabolic Model of Yeast (hongzhonglu/digital_cell_course): Pyruvate metabolism
Organism: Saccharomyces cerevisiae S288C
15 reactions and 19 genes.

- acetate + ATP + coenzyme A => acetyl-CoA + AMP + diphosphate in the cytoplasm. acetyl-CoA synthetase (EC 6.2.1.1), encoded by ACS1 or ACS2. PMID 8910545.
- acetate + ATP + coenzyme A => acetyl-CoA + AMP + diphosphate in the nucleus. acetyl-CoA synthetase nuclear (EC 6.2.1.1), encoded by ACS2. PMID 16857587.
- 2-oxoglutarate + acetyl-CoA + H2O => coenzyme A + H+ + homocitrate in the nucleus. homocitrate synthase (EC 2.3.3.14), encoded by LYS21 or LYS20. MetaNetX ID curated (PR #220)
- acetaldehyde + H2O + NADP(+) => acetate + 2 H+ + NADPH in the mitochondrion. aldehyde dehydrogenase (acetylaldehyde, NADP) (EC 1.2.1.5), encoded by ALD5 or ALD4. PMID 15256563.
- acetate + ATP + coenzyme A => acetyl-CoA + AMP + diphosphate in the mitochondrion. acetyl-CoA synthetase (EC 6.2.1.1), encoded by ACS1.
- 2-oxoglutarate + acetyl-CoA + H2O => coenzyme A + H+ + homocitrate in the mitochondrion. homocitrate synthase (EC 2.3.3.14), encoded by LYS21 or LYS20. MetaNetX ID curated (PR #220)
- acetate + succinyl-CoA <=> acetyl-CoA + succinate in the mitochondrion. succinyl-CoA:acetate CoA transferase (EC 3.1.2.1), encoded by ACH1. PMID 19298859.
- H+ + methylglyoxal + NADPH => (S)-lactaldehyde + NADP(+) in the cytoplasm. L-lactaldehyde:NADP+ 1-oxidoreductase (EC 1.1.1.-, 1.1.1.21, 1.1.1.265, 1.1.1.283), encoded by GRE3 or GRE2. PMID 12722185.
- (S)-malate + NAD => carbon dioxide + NADH + pyruvate in the mitochondrion. malic enzyme (NAD) (EC 1.1.1.38), encoded by MAE1. PMID 9603875, 15491864, 22851014.
- pyruvate + 2-hydroxyglutarate => (R)-lactate + 2-oxoglutarate in the mitochondrion. (R)-2-hydroxyglutarate:pyruvate oxidoreductase (EC 1.1.99.40), encoded by DLD2 or DLD3.
- (S)-malate + NADP(+) => carbon dioxide + NADPH + pyruvate in the mitochondrion. malic enzyme (NADP) (EC 1.1.1.38), encoded by MAE1. PMID 9603875, 15491864, 22851014.
- (R)-lactate [cytoplasm] + 2 ferricytochrome c [mitochondrion] => 2 ferrocytochrome c [mitochondrion] + pyruvate [cytoplasm]. (R)-lactate:ferricytochrome-c 2-oxidoreductase (EC 1.1.2.4, 1.1.99.-), encoded by (DLD1 and CYC7) or (DLD1 and CYC1) or (CYC7 and DLD3) or (DLD3 and CYC1). MetaNetX ID curated (PR #220)
- ATP + bicarbonate + pyruvate => ADP + H+ + oxaloacetate + phosphate in the cytoplasm. pyruvate carboxylase (EC 6.4.1.1), encoded by PYC2 or PYC1.
- (R)-S-lactoylglutathione + H2O => (R)-lactate + glutathione + H+ in the cytoplasm. hydroxyacylglutathione hydrolase (EC 3.1.2.6), encoded by GLO2.
- glutathione + methylglyoxal => (R)-S-lactoylglutathione in the cytoplasm. lactoylglutathione lyase (EC 4.4.1.5), encoded by GLO1.

Genes: DLD1, CYC7, CYC1, DLD3, ACS1, ACS2, ALD5, ALD4, LYS21, LYS20, GLO2, GRE3, GRE2, GLO1, MAE1, PYC2, PYC1, ACH1, DLD2